One subsystem of BbovisT2Bo (maureencarey/paradigm), a genome-scale metabolic model of an organism or community that the file does not name: 10 reactions and 2 genes.
The model file names no subsystems; reactions are grouped by the subsystem or pathway that their identifiers have in BiGG, VMH, KEGG or MetaCyc, so a group may be only a fragment of its pathway.

1. 3-hydroxy-myristoyl-ACP synthesis
   Dodecanoyl-ACP (n-C12:0ACP) + 2 H+ + Malonyl-[acyl-carrier protein] + NADPH -> (R)-3-Hydroxytetradecanoyl-[acyl-carrier protein] + Acyl carrier protein + CO2 + NADP+  (cytosol)
   Genes: BBOV_III007020-t26_1-p1

2. Acetyl-CoA acyltransferase (hexadecanoyl-CoA), (r)
   3-Oxooctadecanoyl-CoA + CoA -> Acetyl-CoA + Palmitoyl-CoA (n-C16:0CoA)  (cytosol)
   Genes: BBOV_I002980-t26_1-p1

3. Acetyl-CoA C-acyltransferase (butanoyl-CoA) (r), EC 2.3.1.16, 2.3.1.9
   Acetyl-CoA + Butanoyl-CoA -> 3-Oxohexanoyl-CoA + CoA  (cytosol)
   Genes: BBOV_I002980-t26_1-p1

4. Acetyl-CoA C-acyltransferase (hexanoyl-CoA) (r), EC 2.3.1.9
   Acetyl-CoA + Hexanoyl-CoA (n-C6:0CoA) -> 3-Oxooctanoyl-CoA + CoA  (cytosol)
   Genes: BBOV_I002980-t26_1-p1

5. Acetyl-CoA C-acyltransferase (3-oxovaleryl-CoA)
   Acetyl-CoA + Propanoyl-CoA -> 3-Ocopentanoyl-CoA + CoA  (cytosol)
   Genes: BBOV_I002980-t26_1-p1

6. Acetyl-CoA C-acetyltransferase, EC 2.3.1.9
   2 Acetyl-CoA -> Acetoacetyl-CoA + CoA  (cytosol)
   Genes: BBOV_I002980-t26_1-p1

7. Acetyl-CoA C-acyltransferase (octanoyl-CoA) (r), EC 2.3.1.16, 2.3.1.9
   Acetyl-CoA + Octanoyl-CoA (n-C8:0CoA) -> 3-Oxodecanoyl-CoA + CoA  (cytosol)
   Genes: BBOV_I002980-t26_1-p1

8. Acetyl-CoA C-acyltransferase (decanoyl-CoA) (r), EC 2.3.1.9
   Acetyl-CoA + Decanoyl-CoA (n-C10:0CoA) -> 3-Oxododecanoyl-CoA + CoA  (cytosol)
   Genes: BBOV_I002980-t26_1-p1

9. Acetyl-CoA C-acyltransferase (dodecanoyl-CoA) (r), EC 2.3.1.16, 2.3.1.9
   Acetyl-CoA + Dodecanoyl-CoA (n-C12:0CoA) -> 3-Oxotetradecanoyl-CoA + CoA  (cytosol)
   Genes: BBOV_I002980-t26_1-p1

10. Acetyl-CoA C-acyltransferase (tetradecanoyl-CoA) (r), EC 2.3.1.16, 2.3.1.155, 2.3.1.9
   Acetyl-CoA + Tetradecanoyl-CoA (n-C14:0CoA) -> 3-Oxohexadecanoyl-CoA + CoA  (cytosol)
   Genes: BBOV_I002980-t26_1-p1

Subsystem: Membrane Lipid Metabolism